Paracoccus_newNamespaces_cFBA (Riemer1818/cattlelyst_models_2021): Naphthalene degradation
Organism: Paracoccus denitrificans
7 reactions and 6 genes.
The model file names no subsystems; reactions are grouped by the subsystem or pathway that their identifiers have in BiGG, VMH, KEGG or MetaCyc, so a group may be only a fragment of its pathway.

reaction | equation | compartment | EC | gene rule | PMID
rxn04723 | H2O + NAD + 3-Methylsalicylaldehyde ⇌ 2 H+ + NADH + 3-Methylsalicylate | cytosol | 1.2.1.- | fig|266.10.peg.2539 | -
2 naphthylmethanol NAD plus oxidoreductase | NAD + (2-Naphthyl)methanol ⇌ H+ + NADH + 2-Naphthaldehyde | cytosol | 1.1.1.1 | fig|266.10.peg.158 or fig|266.10.peg.3258 or fig|266.10.peg.5147 or fig|266.10.peg.2967 or fig|266.10.peg.3019 | -
rxn04737 | H2O + NAD + 2-Naphthaldehyde ⇌ 2 H+ + NADH + 2-Naphthoic acid | cytosol | 1.2.1.- | fig|266.10.peg.2539 | -
salicylaldehyde:NAD+ oxidoreductase | H2O + NAD + Salicylaldehyde ⇌ 2 H+ + NADH + SALC | cytosol | 1.2.1.-, 1.2.1.65 | fig|266.10.peg.2539 | -
1 hydroxymethylnaphthalene NAD plus oxidoreductase | NAD + 1-Naphthalenemethanol ⇌ H+ + NADH + 1-Naphthaldehyde | cytosol | 1.1.1.1 | fig|266.10.peg.2967 or fig|266.10.peg.3019 or fig|266.10.peg.158 or fig|266.10.peg.3258 or fig|266.10.peg.5147 | -
rxn04727 | H2O + NAD + 1-Naphthaldehyde ⇌ 2 H+ + NADH + 1-Naphthoic acid | cytosol | 1.2.1.- | fig|266.10.peg.2539 | -
rxn04744 | H2O + NAD + 4-Hydroxymethylsalicylaldehyde ⇌ 2 H+ + NADH + 4-Hydroxymethylsalicylate | cytosol | 1.2.1.- | fig|266.10.peg.2539 | -